# Purine metabolism - Enterobacter cloacae ECNIH4
KEGG pathway ecln00230
Organism: Enterobacter cloacae ECNIH4 (Prokaryotes > Bacteria > Enterobacteria > Enterobacter)
The steps and any description are KEGG's general ones. This genome's genes are matched to them by orthology.
Class: Metabolism > Nucleotide metabolism

De novo purine biosynthesis, PRPP + glutamine => IMP (module M00048, complete in this genome):
1. 5-Phospho-alpha-D-ribose 1-diphosphate + L-Glutamine => 5-Phosphoribosylamine. 5-Phosphoribosylamine + Diphosphate + L-Glutamate <=> L-Glutamine + 5-Phospho-alpha-D-ribose 1-diphosphate + H2O (R01072, EC 2.4.2.14). Catalysed by amidophosphoribosyltransferase: ECNIH4_07010.
2. 5-Phosphoribosylamine => 5'-Phosphoribosylglycinamide. ATP + 5-Phosphoribosylamine + Glycine <=> ADP + Orthophosphate + 5'-Phosphoribosylglycinamide (R04144, EC 6.3.4.13). Catalysed by phosphoribosylamine---glycine ligase: ECNIH4_01290.
3. 5'-Phosphoribosylglycinamide => 5'-Phosphoribosyl-N-formylglycinamide. 10-Formyltetrahydrofolate + 5'-Phosphoribosylglycinamide <=> Tetrahydrofolate + 5'-Phosphoribosyl-N-formylglycinamide (R04325, EC 2.1.2.2). Catalysed by phosphoribosylglycinamide formyltransferase 1: purN (ECNIH4_06460). Alternatively: Formate + ATP + 5'-Phosphoribosylglycinamide <=> ADP + Orthophosphate + 5'-Phosphoribosyl-N-formylglycinamide (R06974, EC 6.3.1.21). Catalysed by phosphoribosylglycinamide formyltransferase 2: ECNIH4_09330.
4. 5'-Phosphoribosyl-N-formylglycinamide => 2-(Formamido)-N1-(5'-phosphoribosyl)acetamidine. ATP + 5'-Phosphoribosyl-N-formylglycinamide + L-Glutamine + H2O <=> ADP + Orthophosphate + 2-(Formamido)-N1-(5'-phosphoribosyl)acetamidine + L-Glutamate (R04463, EC 6.3.5.3). Catalysed by phosphoribosylformylglycinamidine synthase: ECNIH4_06115.
5. 2-(Formamido)-N1-(5'-phosphoribosyl)acetamidine => Aminoimidazole ribotide. ATP + 2-(Formamido)-N1-(5'-phosphoribosyl)acetamidine <=> ADP + Orthophosphate + Aminoimidazole ribotide (R04208, EC 6.3.3.1). Catalysed by phosphoribosylformylglycinamidine cyclo-ligase: ECNIH4_06465.
6. Aminoimidazole ribotide => 5-Carboxyamino-1-(5-phospho-D-ribosyl)imidazole. ATP + Aminoimidazole ribotide + HCO3- <=> ADP + Orthophosphate + 5-Carboxyamino-1-(5-phospho-D-ribosyl)imidazole (R07404, EC 6.3.4.18). Catalysed by 5-(carboxyamino)imidazole ribonucleotide synthase: ECNIH4_17230.
7. 5-Carboxyamino-1-(5-phospho-D-ribosyl)imidazole <=> 1-(5-Phospho-D-ribosyl)-5-amino-4-imidazolecarboxylate (R07405, EC 5.4.99.18). Catalysed by 5-(carboxyamino)imidazole ribonucleotide mutase: purE (ECNIH4_17225).
8. 1-(5-Phospho-D-ribosyl)-5-amino-4-imidazolecarboxylate <=> 1-(5'-Phosphoribosyl)-5-amino-4-(N-succinocarboxamide)-imidazole. ATP + 1-(5-Phospho-D-ribosyl)-5-amino-4-imidazolecarboxylate + L-Aspartate <=> ADP + Orthophosphate + 1-(5'-Phosphoribosyl)-5-amino-4-(N-succinocarboxamide)-imidazole (R04591, EC 6.3.2.6). Catalysed by phosphoribosylaminoimidazole-succinocarboxamide synthase: ECNIH4_06545.
9. 1-(5'-Phosphoribosyl)-5-amino-4-(N-succinocarboxamide)-imidazole <=> 1-(5'-Phosphoribosyl)-5-amino-4-imidazolecarboxamide. 1-(5'-Phosphoribosyl)-5-amino-4-(N-succinocarboxamide)-imidazole <=> Fumarate + 1-(5'-Phosphoribosyl)-5-amino-4-imidazolecarboxamide (R04559, EC 4.3.2.2). Catalysed by adenylosuccinate lyase: ECNIH4_13875.
10. 1-(5'-Phosphoribosyl)-5-amino-4-imidazolecarboxamide => 1-(5'-Phosphoribosyl)-5-formamido-4-imidazolecarboxamide. 10-Formyltetrahydrofolate + 1-(5'-Phosphoribosyl)-5-amino-4-imidazolecarboxamide <=> Tetrahydrofolate + 1-(5'-Phosphoribosyl)-5-formamido-4-imidazolecarboxamide (R04560, EC 2.1.2.3). Catalysed by phosphoribosylaminoimidazolecarboxamide formyltransferase / IMP cyclohydrolase: purH (ECNIH4_01295).
11. 1-(5'-Phosphoribosyl)-5-formamido-4-imidazolecarboxamide <=> IMP. IMP + H2O <=> 1-(5'-Phosphoribosyl)-5-formamido-4-imidazolecarboxamide (R01127, EC 3.5.4.10). Catalysed by phosphoribosylaminoimidazolecarboxamide formyltransferase / IMP cyclohydrolase: purH.

Guanine ribonucleotide biosynthesis, IMP => GDP,GTP (module M00050, complete in this genome):
1. IMP => Xanthosine 5'-phosphate. IMP + NAD+ + H2O <=> Xanthosine 5'-phosphate + NADH + H+ (R01130, EC 1.1.1.205). Catalysed by IMP dehydrogenase: ECNIH4_06355.
2. Xanthosine 5'-phosphate => GMP. ATP + Xanthosine 5'-phosphate + Ammonia <=> AMP + Diphosphate + GMP (R01230, EC 6.3.5.2). Catalysed by GMP synthase (glutamine-hydrolysing): guaA (ECNIH4_06360). Alternatively: ATP + Xanthosine 5'-phosphate + L-Glutamine + H2O <=> AMP + Diphosphate + GMP + L-Glutamate (R01231, EC 6.3.5.2). Catalysed by GMP synthase (glutamine-hydrolysing): guaA.
3. GMP <=> GDP. ATP + GMP <=> ADP + GDP (R00332, EC 2.7.4.8). Catalysed by guanylate kinase: gmk (ECNIH4_00660).
4. GDP <=> GTP. ATP + GDP <=> ADP + GTP (R00330, EC 2.7.4.6). Catalysed by nucleoside-diphosphate kinase: ECNIH4_06285.

Adenine ribonucleotide biosynthesis, IMP => ADP,ATP (module M00049, complete in this genome):
1. IMP => N6-(1,2-Dicarboxyethyl)-AMP. GTP + IMP + L-Aspartate <=> GDP + Orthophosphate + N6-(1,2-Dicarboxyethyl)-AMP (R01135, EC 6.3.4.4). Catalysed by adenylosuccinate synthase: ECNIH4_20745.
2. N6-(1,2-Dicarboxyethyl)-AMP => AMP. N6-(1,2-Dicarboxyethyl)-AMP <=> Fumarate + AMP (R01083, EC 4.3.2.2). Catalysed by adenylosuccinate lyase: ECNIH4_13875.
3. AMP <=> ADP. ATP + AMP <=> 2 ADP (R00127, EC 2.7.4.3). Catalysed by adenylate kinase: adk (ECNIH4_17335).
4. ADP <=> ATP. ATP + NDP <=> ADP + Nucleoside triphosphate (R00331, EC 2.7.4.6). Catalysed by nucleoside-diphosphate kinase: ECNIH4_06285.

Deoxyribonucleotide biosynthesis, ADP/GDP/CDP/UDP => dATP/dGTP/dCTP/dUTP (module M00053, complete in this genome):
1. ADP => dADP. dADP + Thioredoxin disulfide + H2O <=> Thioredoxin + ADP (R02017, EC 1.17.4.1). Catalysed by ribonucleoside-diphosphate reductase alpha chain: ECNIH4_05365, ECNIH4_07360; ribonucleoside-diphosphate reductase beta chain: ECNIH4_07355, ECNIH4_05360.
2. dADP <=> dATP. ATP + dADP <=> ADP + dATP (R01137, EC 2.7.4.6). Catalysed by nucleoside-diphosphate kinase: ECNIH4_06285.
3. New starting compound: GDP => dGDP. dGDP + Thioredoxin disulfide + H2O <=> GDP + Thioredoxin (R02019, EC 1.17.4.1). Catalysed by ribonucleoside-diphosphate reductase alpha chain: ECNIH4_05365, ECNIH4_07360; ribonucleoside-diphosphate reductase beta chain: ECNIH4_07355, ECNIH4_05360.
4. dGDP <=> dGTP. ATP + dGDP <=> ADP + dGTP (R01857, EC 2.7.4.6). Catalysed by nucleoside-diphosphate kinase: ECNIH4_06285.
5. New starting compound: CDP => dCDP. dCDP + Thioredoxin disulfide + H2O <=> Thioredoxin + CDP (R02024, EC 1.17.4.1). Catalysed by ribonucleoside-diphosphate reductase alpha chain: ECNIH4_05365, ECNIH4_07360; ribonucleoside-diphosphate reductase beta chain: ECNIH4_07355, ECNIH4_05360.
6. dCDP => dCTP. ATP + dCDP <=> ADP + dCTP (R02326, EC 2.7.4.6). Catalysed by nucleoside-diphosphate kinase: ECNIH4_06285.
7. New starting compound: UDP => dUDP. dUDP + Thioredoxin disulfide + H2O <=> Thioredoxin + UDP (R02018, EC 1.17.4.1). Catalysed by ribonucleoside-diphosphate reductase alpha chain: ECNIH4_05365, ECNIH4_07360; ribonucleoside-diphosphate reductase beta chain: ECNIH4_07355, ECNIH4_05360.
8. dUDP => dUTP. ATP + dUDP <=> ADP + dUTP (R02331, EC 2.7.4.6). Catalysed by nucleoside-diphosphate kinase: ECNIH4_06285.

Purine degradation, xanthine => urea (module M00546, partly present):
1. Xanthine => Urate. Reaction R02103 or R02107. No gene is listed for this step.
2. Urate => 5-Hydroxyisourate. Urate + NADH + H+ + Oxygen <=> 5-Hydroxyisourate + NAD+ + H2O (R09514, EC 1.14.13.113). Catalysed by FAD-dependent urate hydroxylase: ECNIH4_14645.
3. 5-Hydroxyisourate => 5-Hydroxy-2-oxo-4-ureido-2,5-dihydro-1H-imidazole-5-carboxylate. 5-Hydroxyisourate + H2O <=> 5-Hydroxy-2-oxo-4-ureido-2,5-dihydro-1H-imidazole-5-carboxylate (R06601, EC 3.5.2.17). Catalysed by 5-hydroxyisourate hydrolase: ECNIH4_14635, ECNIH4_00535.
4. 5-Hydroxy-2-oxo-4-ureido-2,5-dihydro-1H-imidazole-5-carboxylate => (S)-Allantoin. 5-Hydroxy-2-oxo-4-ureido-2,5-dihydro-1H-imidazole-5-carboxylate <=> (S)-Allantoin + CO2 (R06604, EC 4.1.1.97). Catalysed by 2-oxo-4-hydroxy-4-carboxy-5-ureidoimidazoline decarboxylase: ECNIH4_14640.
5. (S)-Allantoin <=> Allantoate. (S)-Allantoin + H2O <=> Allantoate (R02425, EC 3.5.2.5). Catalysed by allantoinase: ECNIH4_14610.
6. Allantoate <=> Urea. Reaction R02422. No gene is listed for this step.

Adenine ribonucleotide degradation, AMP => Urate (module M00958, partly present):
1. AMP => IMP. Reaction R00181. No gene is listed for this step.
2. IMP => Inosine. IMP + H2O <=> Inosine + Orthophosphate (R01126, EC 3.1.3.5, 3.1.3.-). Catalysed by 5'-nucleotidase: ECNIH4_16235; 5'/3'-nucleotidase: surE (ECNIH4_04980); 5'-nucleotidase / UDP-sugar diphosphatase: ushA (ECNIH4_17310); GMP/IMP 5'-nucleotidase: ECNIH4_01900.
3. From the substrate of step 1: AMP => Adenosine. AMP + H2O <=> Adenosine + Orthophosphate (R00183, EC 3.1.3.5). Catalysed by 5'-nucleotidase: ECNIH4_16235; 5'/3'-nucleotidase: surE; 5'-nucleotidase / UDP-sugar diphosphatase: ushA.
4. Adenosine => Inosine. Adenosine + H2O <=> Inosine + Ammonia (R01560, EC 3.5.4.4). Catalysed by adenosine deaminase: ECNIH4_12945; purine-nucleoside/S-methyl-5'-thioadenosine phosphorylase / adenosine deaminase: ECNIH4_05935.
5. Inosine <=> Hypoxanthine. Inosine + Orthophosphate <=> Hypoxanthine + alpha-D-Ribose 1-phosphate (R01863, EC 2.4.2.1). Catalysed by purine-nucleoside phosphorylase: ECNIH4_06730; purine-nucleoside phosphorylase: deoD (ECNIH4_19635); purine-nucleoside/S-methyl-5'-thioadenosine phosphorylase / adenosine deaminase: ECNIH4_05935; purine/pyrimidine-nucleoside phosphorylase: ECNIH4_17810.
6. Hypoxanthine => Xanthine. Reaction R01768 or R01769. No gene is listed for this step.
7. Xanthine => Urate. Reaction R02103 or R02107. No gene is listed for this step.

Guanine ribonucleotide degradation, GMP => Urate (module M00959, partly present):
1. GMP => Guanosine. GMP + H2O <=> Guanosine + Orthophosphate (R01227, EC 3.1.3.5, 3.1.3.-). Catalysed by 5'-nucleotidase: ECNIH4_16235; 5'/3'-nucleotidase: surE; 5'-nucleotidase / UDP-sugar diphosphatase: ushA; GMP/IMP 5'-nucleotidase: ECNIH4_01900.
2. Guanosine <=> Guanine. Guanosine + Orthophosphate <=> Guanine + alpha-D-Ribose 1-phosphate (R02147, EC 2.4.2.1). Catalysed by purine-nucleoside phosphorylase: ECNIH4_06730; purine-nucleoside phosphorylase: deoD; purine-nucleoside/S-methyl-5'-thioadenosine phosphorylase / adenosine deaminase: ECNIH4_05935; purine/pyrimidine-nucleoside phosphorylase: ECNIH4_17810.
3. Guanine => Xanthine. Guanine + H2O <=> Xanthine + Ammonia (R01676, EC 3.5.4.3). Catalysed by guanine deaminase: ECNIH4_14630.
4. Xanthine => Urate. Reaction R02103 or R02107. No gene is listed for this step.

Further reactions:
- D-Ribose 5-phosphate => 5-Phospho-alpha-D-ribose 1-diphosphate. ATP + D-Ribose 5-phosphate <=> AMP + 5-Phospho-alpha-D-ribose 1-diphosphate (R01049, EC 2.7.6.1). Catalysed by ribose-phosphate pyrophosphokinase: ECNIH4_09960.
- 1-(5'-Phosphoribosyl)-5-amino-4-imidazolecarboxamide <=> 5-Amino-4-imidazolecarboxyamide. 1-(5'-Phosphoribosyl)-5-amino-4-imidazolecarboxamide + Diphosphate <=> 5-Amino-4-imidazolecarboxyamide + 5-Phospho-alpha-D-ribose 1-diphosphate (R04378, EC 2.4.2.7). Catalysed by adenine phosphoribosyltransferase: ECNIH4_17360.
- AMP => Adenine. AMP + H2O <=> Adenine + D-Ribose 5-phosphate (R00182, EC 3.2.2.4). Catalysed by AMP nucleosidase: ECNIH4_08215; pyrimidine/purine-5'-nucleotide nucleosidase: ECNIH4_04805.
- Hypoxanthine => IMP. IMP + Diphosphate <=> Hypoxanthine + 5-Phospho-alpha-D-ribose 1-diphosphate (R01132, EC 2.4.2.8). Catalysed by hypoxanthine phosphoribosyltransferase: ECNIH4_18925.
- Adenine <=> Deoxyadenosine. Deoxyadenosine + Orthophosphate <=> Adenine + 2-Deoxy-D-ribose 1-phosphate (R02557, EC 2.4.2.1). Catalysed by purine-nucleoside phosphorylase: ECNIH4_06730; purine-nucleoside phosphorylase: deoD.
- dAMP <=> dADP. ATP + dAMP <=> ADP + dADP (R01547, EC 2.7.4.3). Catalysed by adenylate kinase: adk.
- dAMP <=> Deoxyadenosine. dAMP + H2O <=> Deoxyadenosine + Orthophosphate (R02088, EC 3.1.3.5, 3.1.3.89). Catalysed by 5'-nucleotidase: ECNIH4_16235; 5'/3'-nucleotidase: surE; 5'-deoxynucleotidase: ECNIH4_07155; 5'-nucleotidase / UDP-sugar diphosphatase: ushA.
- Deoxyadenosine => Deoxyinosine. Deoxyadenosine + H2O <=> Deoxyinosine + Ammonia (R02556, EC 3.5.4.4). Catalysed by adenosine deaminase: ECNIH4_12945.
- Deoxyinosine <=> Hypoxanthine. Deoxyinosine + Orthophosphate <=> Hypoxanthine + 2-Deoxy-D-ribose 1-phosphate (R02748, EC 2.4.2.1). Catalysed by purine-nucleoside phosphorylase: ECNIH4_06730; purine-nucleoside phosphorylase: deoD.
- AMP <=> Adenine. AMP + Diphosphate <=> Adenine + 5-Phospho-alpha-D-ribose 1-diphosphate (R00190, EC 2.4.2.7). Catalysed by adenine phosphoribosyltransferase: ECNIH4_17360.
- Inosine <=> IMP. ATP + Inosine <=> ADP + IMP (R01131, EC 2.7.1.73). Catalysed by inosine kinase: ECNIH4_17325.
- Adenosine <=> Adenine. Adenosine + Orthophosphate <=> Adenine + alpha-D-Ribose 1-phosphate (R01561, EC 2.4.2.1). Catalysed by purine-nucleoside phosphorylase: ECNIH4_06730; purine-nucleoside phosphorylase: deoD; purine-nucleoside/S-methyl-5'-thioadenosine phosphorylase / adenosine deaminase: ECNIH4_05935; purine/pyrimidine-nucleoside phosphorylase: ECNIH4_17810.
- Xanthine => Xanthosine 5'-phosphate. Xanthosine 5'-phosphate + Diphosphate <=> Xanthine + 5-Phospho-alpha-D-ribose 1-diphosphate (R02142, EC 2.4.2.22, 2.4.2.8). Catalysed by hypoxanthine phosphoribosyltransferase: ECNIH4_18925; xanthine phosphoribosyltransferase: ECNIH4_18345.
- Xanthosine 5'-phosphate => Xanthosine. Xanthosine 5'-phosphate + H2O <=> Xanthosine + Orthophosphate (R02719, EC 3.1.3.5). Catalysed by 5'-nucleotidase: ECNIH4_16235; 5'/3'-nucleotidase: surE; 5'-nucleotidase / UDP-sugar diphosphatase: ushA.
- Xanthosine <=> Xanthine. Xanthosine + Orthophosphate <=> Xanthine + alpha-D-Ribose 1-phosphate (R02297, EC 2.4.2.1). Catalysed by purine-nucleoside phosphorylase: ECNIH4_06730; purine-nucleoside phosphorylase: deoD; purine/pyrimidine-nucleoside phosphorylase: ECNIH4_17810.
- (S)-Allantoin <=> (R)(-)-Allantoin (R03925, EC 5.1.99.3). Catalysed by allantoin racemase: ECNIH4_14615.
- Urea => HCO3- + Ammonia. Urea + 2 H2O <=> HCO3- + 2 Ammonia (R13420, EC 3.5.1.5). Catalysed by urease subunit alpha: ureC (ECNIH4_03590); urease subunit beta: ureB (ECNIH4_03595); urease subunit gamma: ureA (ECNIH4_03600).
- Oxalureate => Oxamate + Carbamoyl phosphate. Carbamoyl phosphate + Oxamate <=> Orthophosphate + Oxalureate (R02937, EC 2.1.3.5). Catalysed by oxamate carbamoyltransferase: ECNIH4_14600.
- Carbamoyl phosphate => HCO3- + Ammonia. ATP + Ammonia + HCO3- <=> ADP + Carbamoyl phosphate + H2O (R00150, EC 2.7.2.2). Catalysed by carbamate kinase: ECNIH4_05445, ECNIH4_20280.
- Oxamate => Oxalate + Ammonia. Oxamate + H2O <=> Oxalate + Ammonia (R11617, EC 3.5.1.126). Catalysed by oxamate amidohydrolase: ECNIH4_14590.
- (S)-Ureidoglycine => Glycine + Oxalureate. (S)-Ureidoglycine + Glyoxylate <=> Glycine + Oxalureate (R10908, EC 2.6.1.112). Catalysed by (S)-ureidoglycine---glyoxylate transaminase: ECNIH4_14560.
- P1,P4-Bis(5'-adenosyl)tetraphosphate => ADP. P1,P4-Bis(5'-adenosyl)tetraphosphate + H2O <=> 2 ADP (R00125, EC 3.6.1.41). Catalysed by bis(5'-nucleosyl)-tetraphosphatase (symmetrical): apaH (ECNIH4_19360).
- ATP => AMP. ATP + H2O <=> AMP + Diphosphate (R00087, EC 3.6.1.9). Catalysed by nucleoside triphosphate diphosphatase: mazG (ECNIH4_04870).
- ATP => 3',5'-Cyclic AMP. ATP <=> 3',5'-Cyclic AMP + Diphosphate (R00089, EC 4.6.1.1). Catalysed by adenylate cyclase, class 1: cyaA (ECNIH4_21880).
- 3',5'-Cyclic AMP => AMP. 3',5'-Cyclic AMP + H2O <=> AMP (R00191, EC 3.1.4.53). Catalysed by 3',5'-cyclic-AMP phosphodiesterase: ECNIH4_03710.
- ATP => dATP. ATP + Formate <=> dATP + CO2 + H2O (R11634, EC 1.1.98.6). Catalysed by ribonucleoside-triphosphate reductase (formate): ECNIH4_20370.
- GMP => IMP. IMP + Ammonia + NADP+ <=> GMP + NADPH + H+ (R01134, EC 1.7.1.7). Catalysed by GMP reductase: ECNIH4_19075.
- GMP <=> Guanosine. ATP + Guanosine <=> ADP + GMP (R01228, EC 2.7.1.73). Catalysed by inosine kinase: ECNIH4_17325.
- Guanine => GMP. GMP + Diphosphate <=> Guanine + 5-Phospho-alpha-D-ribose 1-diphosphate (R01229, EC 2.4.2.22, 2.4.2.8). Catalysed by hypoxanthine phosphoribosyltransferase: ECNIH4_18925; xanthine phosphoribosyltransferase: ECNIH4_18345.
- dGTP => dGMP. dGTP + H2O <=> dGMP + Diphosphate (R01855, EC 3.6.1.-). Catalysed by XTP/dITP diphosphohydrolase: ECNIH4_04130.
- dGMP <=> Deoxyguanosine. dGMP + H2O <=> Deoxyguanosine + Orthophosphate (R01968, EC 3.1.3.5, 3.1.3.89). Catalysed by 5'-nucleotidase: ECNIH4_16235; 5'/3'-nucleotidase: surE; 5'-deoxynucleotidase: ECNIH4_07155; 5'-nucleotidase / UDP-sugar diphosphatase: ushA.
- dGMP <=> dGDP. ATP + dGMP <=> ADP + dGDP (R02090, EC 2.7.4.8). Catalysed by guanylate kinase: gmk.
- N6-Succino-2-amino-2'-deoxyadenylate => dZMP. N6-Succino-2-amino-2'-deoxyadenylate <=> dZMP + Fumarate (R12851, EC 4.3.2.2). Catalysed by adenylosuccinate lyase: ECNIH4_13875.
- dZMP => dZDP. dZMP + ATP <=> dZDP + ADP (R12852, EC 2.7.4.8). Catalysed by guanylate kinase: gmk.
- dZDP => dZTP. dZDP + ATP <=> dZTP + ADP (R12853, EC 2.7.4.6). Catalysed by nucleoside-diphosphate kinase: ECNIH4_06285.
- Deoxyguanosine <=> Guanine. Deoxyguanosine + Orthophosphate <=> Guanine + 2-Deoxy-D-ribose 1-phosphate (R01969, EC 2.4.2.1). Catalysed by purine-nucleoside phosphorylase: ECNIH4_06730; purine-nucleoside phosphorylase: deoD.
- dGTP => Deoxyguanosine. dGTP + H2O <=> Deoxyguanosine + Triphosphate (R01856, EC 3.1.5.1). Catalysed by dGTPase: dgt (ECNIH4_18735).
- GTP => GMP. GTP + H2O <=> GMP + Diphosphate (R00426, EC 3.6.1.9). Catalysed by nucleoside triphosphate diphosphatase: mazG.
- GTP => Guanosine 3'-diphosphate 5'-triphosphate. ATP + GTP <=> AMP + Guanosine 3'-diphosphate 5'-triphosphate (R00429, EC 2.7.6.5). Catalysed by GTP pyrophosphokinase: relA (ECNIH4_04865); GTP diphosphokinase / guanosine-3',5'-bis(diphosphate) 3'-diphosphatase: ECNIH4_00650.
- Guanosine 3'-diphosphate 5'-triphosphate <=> Guanosine 3',5'-bis(diphosphate). Guanosine 3'-diphosphate 5'-triphosphate + H2O <=> Guanosine 3',5'-bis(diphosphate) + Orthophosphate (R03409, EC 3.6.1.11, 3.6.1.40). Catalysed by exopolyphosphatase / guanosine-5'-triphosphate,3'-diphosphate pyrophosphatase: ECNIH4_22000, ECNIH4_06450.
- Guanosine 3',5'-bis(diphosphate) <=> GDP. Guanosine 3',5'-bis(diphosphate) + H2O <=> GDP + Diphosphate (R00336, EC 3.1.7.2). Catalysed by GTP diphosphokinase / guanosine-3',5'-bis(diphosphate) 3'-diphosphatase: ECNIH4_00650.
- GTP => 3',5'-Cyclic GMP. GTP <=> 3',5'-Cyclic GMP + Diphosphate (R00434, EC 4.6.1.1). Catalysed by adenylate cyclase, class 1: cyaA.
- GTP => dGTP. GTP + Formate <=> dGTP + CO2 + H2O (R11633, EC 1.1.98.6). Catalysed by ribonucleoside-triphosphate reductase (formate): ECNIH4_20370.
- ITP => IDP. ITP + H2O <=> IDP + Orthophosphate (R00719, EC 3.6.1.73). Catalysed by inosine/xanthosine triphosphatase: yjjX (ECNIH4_19550).
- IDP <=> ITP. ATP + IDP <=> ADP + ITP (R00722, EC 2.7.4.6). Catalysed by nucleoside-diphosphate kinase: ECNIH4_06285.
- ITP => IMP. ITP + H2O <=> IMP + Diphosphate (R00720, EC 3.6.1.66). Catalysed by XTP/dITP diphosphohydrolase: ECNIH4_04130; nucleoside triphosphate diphosphatase: mazG.
- ADP-ribose => D-Ribose 5-phosphate. ADP-ribose + H2O <=> AMP + D-Ribose 5-phosphate (R01054, EC 3.6.1.13, 3.6.1.-). Catalysed by ADP-ribose diphosphatase: nudF (ECNIH4_03700); ADP compounds hydrolase: nudE (ECNIH4_01915).
- alpha-D-Ribose 1-phosphate <=> D-Ribose 5-phosphate (R01057, EC 5.4.2.2, 5.4.2.7). Catalysed by phosphoglucomutase: ECNIH4_16170; phosphopentomutase: ECNIH4_19640.
- XTP => Xanthosine 5'-phosphate. XTP + H2O <=> Xanthosine 5'-phosphate + Diphosphate (R02720, EC 3.6.1.66). Catalysed by XTP/dITP diphosphohydrolase: ECNIH4_04130.
- dIDP <=> dITP. ATP + dIDP <=> ADP + dITP (R03530, EC 2.7.4.6). Catalysed by nucleoside-diphosphate kinase: ECNIH4_06285.
- dITP => 2'-Deoxyinosine 5'-phosphate. dITP + H2O <=> 2'-Deoxyinosine 5'-phosphate + Diphosphate (R03531, EC 3.6.1.66). Catalysed by XTP/dITP diphosphohydrolase: ECNIH4_04130.
- 2',3'-Cyclic AMP => 3'-AMP. 2',3'-Cyclic AMP + H2O <=> 3'-AMP (R03537, EC 3.1.4.16). Catalysed by 2',3'-cyclic-nucleotide 2'-phosphodiesterase / 3'-nucleotidase: cpdB (ECNIH4_20585).
- 3'-AMP => Adenosine. 3'-AMP + H2O <=> Adenosine + Orthophosphate (R01562, EC 3.1.3.6). Catalysed by 2',3'-cyclic-nucleotide 2'-phosphodiesterase / 3'-nucleotidase: cpdB; 5'/3'-nucleotidase: surE.
- 2',3'-Cyclic GMP => Guanosine 3'-phosphate. 2',3'-Cyclic GMP + H2O <=> Guanosine 3'-phosphate (R05135, EC 3.1.4.16). Catalysed by 2',3'-cyclic-nucleotide 2'-phosphodiesterase / 3'-nucleotidase: cpdB.
- Guanosine 3'-phosphate => Guanosine. Guanosine 3'-phosphate + H2O <=> Guanosine + Orthophosphate (R02148, EC 3.1.3.6). Catalysed by 2',3'-cyclic-nucleotide 2'-phosphodiesterase / 3'-nucleotidase: cpdB; 5'/3'-nucleotidase: surE.
- Sulfate => Adenylyl sulfate. ATP + Sulfate <=> Diphosphate + Adenylyl sulfate (R00529, EC 2.7.7.4). Catalysed by sulfate adenylyltransferase subunit 1: cysN (ECNIH4_04945); sulfate adenylyltransferase subunit 2: ECNIH4_04940.
- Adenylyl sulfate => 3'-Phosphoadenylyl sulfate. ATP + Adenylyl sulfate <=> ADP + 3'-Phosphoadenylyl sulfate (R00509, EC 2.7.1.25). Catalysed by adenylylsulfate kinase: ECNIH4_04950.

Modules complete in this genome:
- De novo purine biosynthesis, PRPP + glutamine => IMP (M00048)
- Adenine ribonucleotide biosynthesis, IMP => ADP,ATP (M00049)
- Guanine ribonucleotide biosynthesis, IMP => GDP,GTP (M00050)
- Deoxyribonucleotide biosynthesis, ADP/GDP/CDP/UDP => dATP/dGTP/dCTP/dUTP (M00053)
- PRPP biosynthesis, ribose-5P => PRPP (M00005)
